Valine, leucine and isoleucine degradation - Carnobacterium sp. PL17GRE32
KEGG pathway carn00280
Organism: Carnobacterium sp. PL17GRE32 (Prokaryotes > Bacteria > Bacilli > Carnobacterium)
Projected from a reference pathway through KEGG orthologs, so not all of it need apply to this organism.
Class: Metabolism > Amino acid metabolism

## Reactions
  L-Leucine <=> 4-Methyl-2-oxopentanoate. L-Leucine + 2-Oxoglutarate <=> 4-Methyl-2-oxopentanoate + L-Glutamate (R01090, EC 2.6.1.42). Catalysed by branched-chain amino acid aminotransferase: FPV25_00175, FPV25_06675, FPV25_06830.
  Enzyme N6-(dihydrolipoyl)lysine => Enzyme N6-(lipoyl)lysine. Enzyme N6-(dihydrolipoyl)lysine + NAD+ <=> Enzyme N6-(lipoyl)lysine + NADH + H+ (R07618, EC 1.8.1.4). Catalysed by dihydrolipoyl dehydrogenase: lpdA (FPV25_02195).
  2-Methylacetoacetyl-CoA => Propanoyl-CoA + Acetyl-CoA. Propanoyl-CoA + Acetyl-CoA <=> CoA + 2-Methylacetoacetyl-CoA (R00927, EC 2.3.1.16). Catalysed by acetyl-CoA acyltransferase: FPV25_02850.
  Acetyl-CoA <=> Acetoacetyl-CoA. 2 Acetyl-CoA <=> CoA + Acetoacetyl-CoA (R00238, EC 2.3.1.16, 2.3.1.9). Catalysed by acetyl-CoA C-acetyltransferase: FPV25_00760, FPV25_04360; acetyl-CoA acyltransferase: FPV25_02850.
  Acetyl-CoA + Acetoacetyl-CoA => (S)-3-Hydroxy-3-methylglutaryl-CoA. (S)-3-Hydroxy-3-methylglutaryl-CoA + CoA <=> Acetyl-CoA + H2O + Acetoacetyl-CoA (R01978, EC 2.3.3.10). Catalysed by hydroxymethylglutaryl-CoA synthase: FPV25_02140.
  (S)-Methylmalonate semialdehyde => Methylmalonate. (S)-Methylmalonate semialdehyde + NAD+ + H2O <=> Methylmalonate + NADH + H+ (R03869, EC 1.2.1.3). Catalysed by aldehyde dehydrogenase (NAD+): FPV25_07320.
  L-Valine <=> 3-Methyl-2-oxobutanoic acid. L-Valine + 2-Oxoglutarate <=> 3-Methyl-2-oxobutanoic acid + L-Glutamate (R01214, EC 2.6.1.42). Catalysed by branched-chain amino acid aminotransferase: FPV25_00175, FPV25_06675, FPV25_06830.
  L-Isoleucine <=> (S)-3-Methyl-2-oxopentanoic acid. L-Isoleucine + 2-Oxoglutarate <=> (S)-3-Methyl-2-oxopentanoic acid + L-Glutamate (R02199, EC 2.6.1.42). Catalysed by branched-chain amino acid aminotransferase: FPV25_00175, FPV25_06675, FPV25_06830.
